One subsystem of iCre1355_mixo (FarukEfe/McMasterU-iGEM-2025-Modelling), a genome-scale metabolic model of Chlamydomonas reinhardtii: 49 reactions and 55 genes.

1. Aldose 1-epimerase, EC 5.1.3.3
   alpha-D-glucose <-> beta-D-glucose  (cytosol)
   Genes: Cre06.g262050.t1.2

2. Glucokinase/hexokinase (glc-B)
   ATP + beta-D-glucose -> ADP + beta-D-glucose 6-phosphate + H+  (cytosol)
   Genes: Cre01.g032700.t1.2 or Cre02.g117500.t1.2

3. Glucose-6-phosphate epimerase, EC 5.1.3.15, 5.3.1.9
   alpha-D-glucose 6 phosphate <-> beta-D-glucose 6-phosphate  (cytosol)
   Genes: Cre03.g175400.t1.2 or Cre03.g175400.t2.1 or Cre07.g347100.t1.2 or Cre16.g677450.t1.2

4. glucose-6-phosphate isomerase (g6p-B)
   beta-D-glucose 6-phosphate <-> beta-D-Fructose 6-phosphate  (cytosol)
   Genes: Cre03.g175400.t1.2 or Cre03.g175400.t2.1

5. glucose-6-phosphate isomerase (g6p-A), EC 5.3.1.9
   alpha-D-glucose 6 phosphate <-> beta-D-Fructose 6-phosphate  (cytosol)
   Genes: Cre03.g175400.t1.2 or Cre03.g175400.t2.1

6. fructose-bisphosphate aldolase, flagellar, EC 4.1.2.13
   beta-D-Fructose 1,6-bisphosphate <-> Dihydroxyacetone phosphate + D-glyceraldehyde 3-phosphate  (flagellum)
   Genes: Cre02.g093450.t1.2 or Cre02.g115650.t1.2

7. glyceraldehyde-3-phosphate dehydrogenase (NAD). flagellar, EC 1.2.1.12, 1.2.1.59
   D-glyceraldehyde 3-phosphate + NAD+ + Phosphate <-> 3-Phospho-D-glyceroyl phosphate + H+ + NADH  (flagellum)
   Genes: Cre07.g354200.t1.2

8. phosphoglycerate kinase, flagellar, EC 2.7.2.3
   3-Phospho-D-glyceroyl phosphate + ADP <-> 3-Phospho-D-glycerate + ATP  (flagellum)

9. phosphoglycerate mutase, flagellar, EC 5.4.2.1, 5.4.2.11, 5.4.2.12
   3-Phospho-D-glycerate <-> D-Glycerate 2-phosphate  (flagellum)
   Genes: Cre10.g460300.t1.2 or Cre12.g518950.t1.2 or Cre12.g527400.t1.1 or Cre03.g166950.t1.2 or Cre03.g182300.t1.1 or Cre06.g272050.t1.2 or Cre05.g232550.t1.2

10. enolase, flagellar, EC 4.2.1.11
   D-Glycerate 2-phosphate <-> H2O + Phosphoenolpyruvate  (flagellum)
   Genes: Cre12.g513200.t1.2

11. pyruvate kinase, flagellar, EC 2.7.1.40
   ADP + H+ + Phosphoenolpyruvate -> ATP + Pyruvate  (flagellum)
   Genes: Cre12.g533550.t1.1 or Cre10.g426292.t1.1 or Cre05.g234700.t1.1 or Cre03.g144847.t1.1 or Cre02.g147900.t1.1 or Cre02.g147900.t2.1 or Cre02.g147900.t3.1 or Cre02.g147900.t4.1

12. fructose-bisphosphate aldolase, mitochondria, EC 4.1.2.13
   beta-D-Fructose 1,6-bisphosphate <-> Dihydroxyacetone phosphate + D-glyceraldehyde 3-phosphate  (mitochondria)
   Genes: Cre02.g093450.t1.2 or Cre05.g234550.t1.2 or Cre05.g234550.t2.1

13. glyceraldehyde 3-phosphate dehydrogenase (NAD), mitochondria, EC 1.2.1.12, 1.2.1.59
   D-glyceraldehyde 3-phosphate + NAD+ + Phosphate <-> 3-Phospho-D-glyceroyl phosphate + H+ + NADH  (mitochondria)
   Genes: Cre12.g485150.t1.2

14. phosphoglycerate kinase, mitochondrial, EC 2.7.2.3
   3-Phospho-D-glyceroyl phosphate + ADP <-> 3-Phospho-D-glycerate + ATP  (mitochondria)

15. phosphoglycerate mutase, mitochondria, EC 5.4.2.1, 5.4.2.11, 5.4.2.12
   3-Phospho-D-glycerate <-> D-Glycerate 2-phosphate  (mitochondria)
   Genes: Cre10.g460300.t1.2 or Cre12.g518950.t1.2 or Cre12.g527400.t1.1 or Cre03.g166950.t1.2 or Cre03.g182300.t1.1 or Cre06.g272050.t1.2 or Cre05.g232550.t1.2

16. enolase, mitochondria, EC 4.2.1.11
   D-Glycerate 2-phosphate <-> H2O + Phosphoenolpyruvate  (mitochondria)
   Genes: Cre12.g513200.t1.2

17. pyruvate kinase, mitochondrial, EC 2.7.1.40
   ADP + H+ + Phosphoenolpyruvate -> ATP + Pyruvate  (mitochondria)
   Genes: Cre12.g533550.t1.1 or Cre10.g426292.t1.1 or Cre05.g234700.t1.1 or Cre03.g144847.t1.1 or Cre02.g147900.t1.1 or Cre02.g147900.t2.1 or Cre02.g147900.t3.1 or Cre02.g147900.t4.1

18. pyruvate dehydrogenase (lipoamide), mitochondrial irreversible, EC 1.2.4.1, 2.2.1.6, 4.1.1.1
   Pyruvate + Thiamine diphosphate + H+ -> 2-(alpha-Hydroxyethyl)thiamine diphosphate + CO2  (mitochondria)
   Genes: (Cre16.g677026.t1.1 and Cre07.g337650.t1.2) or (Cre16.g677026.t1.1 and Cre03.g165700.t1.1) or (Cre01.g055453.t1.1 and Cre09.g386758.t1.1)

19. Pyruvate dehydrogenase (lipoamide), mitochondrial irreversible, EC 1.2.4.1
   2-(alpha-Hydroxyethyl)thiamine diphosphate + Lipoamide -> S-Acetyldihydrolipoamide + Thiamine diphosphate  (mitochondria)
   Genes: (Cre16.g677026.t1.1 and Cre07.g337650.t1.2) or (Cre16.g677026.t1.1 and Cre03.g165700.t1.1) or (Cre01.g055453.t1.1 and Cre09.g386758.t1.1)

20. pyruvate dehydrogenase (dihydrolipoamide acetyltransferase), EC 2.3.1.12, 2.3.1.168
   S-Acetyldihydrolipoamide + CoA <-> Acetyl-CoA + Dihydrolipoamide  (mitochondria)
   Genes: Cre06.g252550.t1.1 or Cre09.g386735.t1.1

21. dihydrolipoamide dehydrogenase (E3), mitochondrial
   Dihydrolipoamide + NAD+ <-> H+ + Lipoamide + NADH  (mitochondria)
   Genes: Cre18.g749847.t1.1 or Cre18.g749847.t2.1

22. Pyruvate decarboxylase, EC 4.1.1.1
   2-(alpha-Hydroxyethyl)thiamine diphosphate -> Acetaldehyde + Thiamine diphosphate  (mitochondria)
   Genes: Cre03.g165700.t1.1

23. phosphoglucomutase, EC 5.4.2.2, 5.4.2.5
   D-Glucose 1-phosphate <-> alpha-D-glucose 6 phosphate  (cytosol)
   Genes: Cre01.g012600.t1.1 or Cre06.g278210.t1.1

24. phosphoglucomutase, chloroplast, EC 5.4.2.2, 5.4.2.5
   D-Glucose 1-phosphate <-> alpha-D-glucose 6 phosphate  (chloroplast)
   Genes: Cre06.g278210.t1.1

25. glucose-6-phosphate epimerase, chloroplast, EC 5.1.3.15, 5.3.1.9
   alpha-D-glucose 6 phosphate <-> beta-D-glucose 6-phosphate  (chloroplast)
   Genes: Cre03.g175400.t1.2 or Cre03.g175400.t2.1 or Cre07.g347100.t1.2 or Cre16.g677450.t1.2

26. glucose-6-phosphate isomerase, chloroplast (g6p-B), EC 5.3.1.9
   beta-D-glucose 6-phosphate <-> beta-D-Fructose 6-phosphate  (chloroplast)
   Genes: Cre03.g175400.t1.2 or Cre03.g175400.t2.1

27. glucose-6-phosphate isomerase, chloroplast (g6p-A), EC 5.3.1.9
   alpha-D-glucose 6 phosphate <-> beta-D-Fructose 6-phosphate  (chloroplast)
   Genes: Cre03.g175400.t1.2 or Cre03.g175400.t2.1

28. phosphofructokinase, EC 2.7.1.11
   ATP + beta-D-Fructose 6-phosphate -> ADP + beta-D-Fructose 1,6-bisphosphate + H+  (chloroplast)
   Genes: Cre12.g553250.t1.2 or Cre06.g262900.t1.2 or Cre11.g467552.t1.1 Closed in the default model.

29. fructose-bisphosphate aldolase, EC 4.1.2.13
   beta-D-Fructose 1,6-bisphosphate -> Dihydroxyacetone phosphate + D-glyceraldehyde 3-phosphate  (chloroplast)
   Genes: Cre01.g006950.t1.1 or Cre01.g006950.t2.1 or Cre02.g093450.t1.2 Closed in the default model.

30. triosephosphate isomerase, EC 5.3.1.1
   Dihydroxyacetone phosphate <-> D-glyceraldehyde 3-phosphate  (chloroplast)
   Genes: Cre01.g029300.t1.2

31. glyceraldehyde 3-phosphate dehydrogenase (NAD), EC 1.2.1.12, 1.2.1.59
   D-glyceraldehyde 3-phosphate + NAD+ + Phosphate <-> 3-Phospho-D-glyceroyl phosphate + H+ + NADH  (chloroplast)
   Genes: Cre01.g010900.t1.2 or Cre12.g485150.t1.2

32. Acylphosphatase, chloroplast, EC 3.6.1.7
   3-Phospho-D-glyceroyl phosphate + H2O -> 3-Phospho-D-glycerate + H+ + Phosphate  (chloroplast)
   Genes: Cre12.g541850.t1.2

33. phosphoglycerate kinase, chloroplast, EC 2.7.2.3
   3-Phospho-D-glyceroyl phosphate + ADP <-> 3-Phospho-D-glycerate + ATP  (chloroplast)
   Genes: Cre11.g467770.t1.1

34. Pyrroloquinoline-quinone maintenance
   PQQ (Pyrroloquinoline-quinone) oxidized form + H+ <-> PQQ (pyrroloquinoline-quinone) reduced form  (glyoxysome)

35. alcohol dehydrogenase
   Ethanol + PQQ (Pyrroloquinoline-quinone) oxidized form -> Acetaldehyde + PQQ (pyrroloquinoline-quinone) reduced form + H+  (glyoxysome)

36. Glucokinase/hexokinase (glc-A), EC 2.7.1.1, 2.7.1.2
   ATP + alpha-D-glucose -> ADP + alpha-D-glucose 6 phosphate + H+  (cytosol)
   Genes: Cre01.g032700.t1.2 or Cre02.g117500.t1.2

37. Glucokinase/hexokinase, chloroplast (glc-A), EC 2.7.1.1, 2.7.1.2
   ATP + alpha-D-glucose -> ADP + alpha-D-glucose 6 phosphate + H+  (chloroplast)
   Genes: Cre01.g032700.t1.2 or Cre02.g117500.t1.2

38. Glucokinase/hexokinase, chloroplast (glc-B)
   ATP + beta-D-glucose -> ADP + beta-D-glucose 6-phosphate + H+  (chloroplast)
   Genes: Cre01.g032700.t1.2 or Cre02.g117500.t1.2

39. enolase, EC 4.2.1.11
   D-Glycerate 2-phosphate <-> H2O + Phosphoenolpyruvate  (cytosol)
   Genes: Cre12.g513200.t1.2

40. pyruvate kinase, EC 2.7.1.40
   ADP + H+ + Phosphoenolpyruvate -> ATP + Pyruvate  (cytosol)
   Genes: Cre12.g533550.t1.1 or Cre06.g280950.t1.2 or Cre10.g426292.t1.1 or Cre05.g234700.t1.1 or Cre03.g144847.t1.1 or Cre02.g147900.t1.1 or Cre02.g147900.t2.1 or Cre02.g147900.t3.1 or Cre02.g147900.t4.1

41. phosphoglycerate mutase, EC 5.4.2.1, 5.4.2.11, 5.4.2.12
   3-Phospho-D-glycerate <-> D-Glycerate 2-phosphate  (cytosol)
   Genes: Cre10.g460300.t1.2 or Cre12.g518950.t1.2 or Cre12.g527400.t1.1 or Cre03.g166950.t1.2 or Cre03.g182300.t1.1 or Cre06.g272050.t1.2 or Cre05.g232550.t1.2

42. Acylphosphatase
   3-Phospho-D-glyceroyl phosphate + H2O -> 3-Phospho-D-glycerate + H+ + Phosphate  (cytosol)
   Genes: Cre12.g541850.t1.2

43. phosphoglycerate kinase, EC 2.7.2.3
   3-Phospho-D-glycerate + ATP <-> 3-Phospho-D-glyceroyl phosphate + ADP  (cytosol)
   Genes: Cre07.g354250.t1.2

44. glyceraldehyde-3-phosphate dehydrogenase (phosphorylating)
   3-Phospho-D-glyceroyl phosphate + H+ + NADH -> D-glyceraldehyde 3-phosphate + NAD+ + Phosphate  (cytosol)
   Genes: Cre07.g354200.t1.2

45. pyruvate dehydrogenase (dihydrolipoamide acetyltransferase), chloroplast, EC 2.3.1.12, 2.3.1.168
   S-Acetyldihydrolipoamide + CoA <-> Acetyl-CoA + Dihydrolipoamide  (chloroplast)
   Genes: Cre03.g158900.t1.2

46. dihydrolipoamide dehydrogenase (E3), chloroplast, EC 1.8.1, 1.8.1.4
   Dihydrolipoamide + NAD+ <-> H+ + Lipoamide + NADH  (chloroplast)
   Genes: Cre01.g016500.t1.1

47. Pyruvate dehydrogenase (lipoamide), chloroplast irreversible, EC 1.2.4.1
   2-(alpha-Hydroxyethyl)thiamine diphosphate + Lipoamide -> S-Acetyldihydrolipoamide + Thiamine diphosphate  (chloroplast)
   Genes: (Cre02.g099850.t1.1 and Cre03.g194200.t1.2) or (Cre01.g055453.t1.1 and Cre09.g386758.t1.1)

48. pyruvate dehydrogenase (acetyl-transferring), EC 1.2.4.1, 2.2.1.6, 4.1.1.1
   Pyruvate + Thiamine diphosphate + H+ -> 2-(alpha-Hydroxyethyl)thiamine diphosphate + CO2  (chloroplast)
   Genes: (Cre02.g099850.t1.1 and Cre03.g194200.t1.2) or (Cre01.g055453.t1.1 and Cre09.g386758.t1.1)

49. Pyruvate decarboxylase, chloroplast, EC 4.1.1.1
   2-(alpha-Hydroxyethyl)thiamine diphosphate -> Acetaldehyde + Thiamine diphosphate  (chloroplast)

Subsystem: Glycolysis / Gluconeogenesis